One subsystem of AGORA2 Acinetobacter baumannii AB 2008 15 52, a genome-scale metabolic model of Acinetobacter baumannii AB 2008 15 52, version 2.01: 16 reactions and 18 genes.

- ATP + 5-Phospho-alpha-D-ribose 1-diphosphate -> Diphosphate + 1-(5-Phosphoribosyl)-ATP in the cytosol. ATP phosphoribosyltransferase (EC 2.4.2.17), encoded by 1221257.3.2932_2.peg.
- H2O + 1-(5-Phosphoribosyl)-ATP -> H+ + Diphosphate + 1-(5-Phosphoribosyl)-AMP in the cytosol. phosphoribosyl-ATP pyrophosphatase (EC 3.6.1.31), encoded by 1221257.3.2396_5_4.peg.
- H2O + 1-(5-Phosphoribosyl)-AMP -> 1-(5-Phosphoribosyl)-5-[(5-phosphoribosylamino)methylideneamino]imidazole-4-carboxamide in the cytosol. phosphoribosyl-AMP cyclohydrolase (EC 3.5.4.19), encoded by 1221257.3.2396_5_4.peg.
- 1-(5-Phosphoribosyl)-5-[(5-phosphoribosylamino)methylideneamino]imidazole-4-carboxamide <-> 5-[(5-phospho-1-deoxyribulos-1-ylamino)methylideneamino]-1-(5-phosphoribosyl)imidazole-4-carboxamide in the cytosol. 1-(5-phosphoribosyl)-5-[(5-phosphoribosylamino)methylideneamino)imidazole-4-carboxamide isomerase (EC 5.3.1.16), encoded by 1221257.3.3407_6.peg.
- L-glutamine + 5-[(5-phospho-1-deoxyribulos-1-ylamino)methylideneamino]-1-(5-phosphoribosyl)imidazole-4-carboxamide -> 5-Amino-1-(5-Phospho-D-ribosyl)imidazole-4-carboxamide + D-erythro-1-(Imidazol-4-yl)glycerol 3-phosphate + L-glutamate + H+ in the cytosol. Imidazole-glycerol-3-phosphate synthase (EC 2.4.2.-), encoded by 1221257.3.3404_7.peg.
- D-erythro-1-(Imidazol-4-yl)glycerol 3-phosphate -> H2O + 3-(Imidazol-4-yl)-2-oxopropyl phosphate in the cytosol. imidazoleglycerol-phosphate dehydratase (EC 4.2.1.19), encoded by 1221257.3.3403_8.peg.
- 2-Oxoglutarate + L-Histidinol phosphate <-> L-glutamate + 3-(Imidazol-4-yl)-2-oxopropyl phosphate in the cytosol. Histidinol-phosphate aminotransferase (EC 2.6.1.9), encoded by 1221257.3.2053_9.peg.
- H2O + L-Histidinol phosphate -> L-Histidinol + phosphate in the cytosol. histidinol-phosphatase (EC 3.1.3.15), no gene assigned.
- H2O + L-Histidinol + 2 NAD+ -> 3 H+ + L-histidine + 2 NADH in the cytosol. histidinol dehydrogenase (EC 1.1.1.23), encoded by 1221257.3.2054_15.peg.
- L-histidine -> Ammonium + Urocanate in the cytosol. Histidase (EC 4.3.1.3), encoded by B753_RS0100405.
- H2O + Urocanate -> 4-Imidazolone-5-propanoate in the cytosol. Urocanase (EC 4.2.1.49), encoded by B753_RS0100400.
- 4-Imidazolone-5-propanoate + H2O -> N-Formimidoyl-L-glutamate + H+ in the cytosol. Imidazolonepropionase (EC 3.5.2.7), encoded by B753_RS0100415.
- N-Formimidoyl-L-glutamate + H2O + H+ -> Formamide + L-glutamate in the cytosol. formimidoylglutamase (EC 3.5.3.8), encoded by B753_RS0100420.
- L-Histidinol + NAD+ <-> H+ + L-Histidinal + NADH in the cytosol. L-histidinol:NAD+ oxidoreductase, encoded by B753_RS0110625.
- H2O + L-Histidinal + NAD+ -> 2 H+ + L-histidine + NADH in the cytosol. L-histidinal:NAD+ oxidoreductase, encoded by B753_RS0110625.
- H2O + imidazole-4-acetaldehyde + NAD+ -> 2 H+ + imidazol-4-ylacetate + NADH in the cytosol. Imidazole Acetaldeyde Dehydrogenase (EC 1.2.1.3), encoded by B753_RS0101545 or B753_RS0104845 or B753_RS0101275 or B753_RS0108015 or B753_RS0114870 or B753_RS0111825.

Subsystem: Histidine metabolism